One subsystem of 712531.0 (lanl/friendlyNets), a genome-scale metabolic model of Selenomonas sp. oral taxon 137: 11 reactions and 7 genes.
The model file names no subsystems; reactions are grouped by the subsystem or pathway that their identifiers have in BiGG, VMH, KEGG or MetaCyc, so a group may be only a fragment of its pathway.

1. CoA:apo-[acyl-carrier-protein] pantetheinephosphotransferase, EC 2.7.8.-, 2.7.8.7
   apo-ACP + CoA ⇌ Adenosine 3-5-bisphosphate + ACP  (cytosol)
   Genes: EFR40694.1

2. ATP:pantothenate 4'-phosphotransferase, EC 2.7.1.33
   ATP + PAN → ADP + H+ + 4-phosphopantothenate  (cytosol)
   Genes: EFR42029.1

3. (R)-4'-Phosphopantothenate:L-cysteine ligase, EC 6.3.2.5
   CTP + L-Cysteine + 4-phosphopantothenate → (R)-4'-Phosphopantothenoyl-L-cysteine + PPi + CMP + 2 H+  (cytosol)
   Genes: EFR41348.1

4. N-[(R)-4'-Phosphopantothenoyl]-L-cysteine carboxy-lyase, EC 4.1.1.36
   H+ + (R)-4'-Phosphopantothenoyl-L-cysteine → CO2 + Phosphopantetheine  (cytosol)
   Genes: EFR41348.1

5. ATP:pantetheine-4'-phosphate adenylyltransferase, EC 2.7.7.3
   Phosphopantetheine + ATP → PPi + Dephospho-CoA  (cytosol)
   Genes: EFR40496.1

6. ATP:dephospho-CoA 3'-phosphotransferase, EC 2.7.1.24
   Dephospho-CoA + ATP → ADP + CoA + H+  (cytosol)
   Genes: EFR41403.1

7. (R)-4'-Phosphopantothenate:L-cysteine ligase, EC 6.3.2.5, 6.3.2.51
   ATP + L-Cysteine + 4-phosphopantothenate → PPi + AMP + 2 H+ + (R)-4'-Phosphopantothenoyl-L-cysteine  (cytosol)
   Genes: EFR41348.1

8. ATP:pantothenate 4'-phosphotransferase, EC 2.7.1.33
   N-Pantothenoylcysteine + ATP → ADP + H+ + (R)-4'-Phosphopantothenoyl-L-cysteine  (cytosol)
   Genes: EFR42029.1

9. ATP:pantothenate 4'-phosphotransferase, EC 2.7.1.33, 2.7.1.34
   Pantetheine + ATP → ADP + H+ + Phosphopantetheine  (cytosol)
   Genes: EFR42029.1

10. 2,3-Dihydroxy-3-methylbutanoate:NADP+ oxidoreductase (isomerizing), EC 1.1.1.86
   ALCTT + NADPH + H+ ⇌ NADP + 2,3-Dihydroxy-isovalerate  (cytosol)
   Genes: EFR39987.1

11. 2,3-Dihydroxy-3-methylbutanoate hydro-lyase, EC 4.2.1.9
   2,3-Dihydroxy-isovalerate → 3-Methyl-2-oxobutanoate + H2O  (cytosol)
   Genes: EFR41160.1

Subsystem: Pantothenate and CoA biosynthesis